iTM686_biofuels.sbml3 (SystemsBioinformatics/cbmpy): genome-scale metabolic model of Synechocystis sp. PCC 6803
File iTM686_biofuels.sbml3.xml in the GitHub repository SystemsBioinformatics/cbmpy.
Model FAMESynFBAModel (CBMPY_CB_MODEL) generated with PySCeS CBM (0.7.0) on Fri, 15 Nov 2013 13:07:15.

The model has 914 reactions, 824 metabolites and 684 genes. Metabolites by compartment: cytosol 700, periplasm 61, extracellular space 53, thylakoid lumen 10.

Subsystems (reactions, genes):
- Transport: 117, 103
- Fatty acid biosynthesis: 102, 16
- Exchange reactions: 53, 0
- Porphyrin and chlorophyll metabolism: 48, 48
- Purine metabolism: 40, 38
- Arginine and proline metabolism: 36, 32
- Phenylalanine tyrosine and tryptophan biosynthesis: 30, 34
- Glycolysis/Gluconeogenesis: 28, 25
- Pyrimidine metabolism: 27, 20
- Galactolipids metabolism: 27, 1
- Oxidative phosphorylation: 19, 70
- Sulfur Cysteine and methionine metabolism: 19, 18
- Valine leucine and isoleucine biosynthesis: 16, 13
- Folate biosynthesis: 16, 7
- Glyoxylate and dicarboxylate metabolism: 16, 20
- Reactions with no subsystem: 16, 82
- Pyruvate metabolism: 15, 24
- Biomass: 14, 0
- Ubiquinone and other pterpenoids biosynthesis: 14, 11
- Alanine, aspartate and glutamate metabolism: 13, 13
- Carotenoid Biosynthesis: 13, 5
- Starch and sucrose metabolism: 13, 11
- Pentose phosphate pathway: 13, 11
- Nitrogen metabolism: 12, 13
- Lysine metabolism: 12, 11
- Histidine metabolism: 11, 12
- Peptidoglycan biosynthesis: 10, 8
- Pantothenate and CoA biosynthesis: 10, 8
- Sulfolipid Biosynthesis: 10, 2
- Riboflavin metabolism: 10, 6
- Terpenoid backbone biosynthesis: 9, 7
- Citrate cycle (TCA cycle): 9, 11
- Modeling: 8, 0
- Nicotinate and nicotinamide metabolism: 8, 8
- Urea cycle and metabolism of amino groups: 8, 9
- Fructose and mannose metabolism: 8, 12
- Glutamate metabolism: 8, 10
- Others: 7, 2
- Thiamine metabolism: 6, 5
- Glycerolipid metabolism: 6, 6
- Carbon fixation: 6, 9
- Sterol biosynthesis: 6, 6
- Nucleotide sugars metabolism: 6, 10
- Aminosugars metabolism: 6, 6
- Vitamin B6 metabolism: 5, 2
- Lipopolysaccharide biosynthesis: 5, 4
- Glutathione metabolism: 4, 6
- C5-Branched dibasic acid metabolism: 3, 5
- PHB byosynthesis: 3, 4
- Steroid biosynthesis: 3, 2
- Biotin metabolism: 3, 3
- Cyanophycin metabolism: 2, 2
- Biofuel pathway: 2, 0
- Inositol phosphate metabolism: 2, 3
- Hydrogen production: 1, 5

Biomass reaction BiomassLipid: 0.13211 Digalactosyl-diacylglycerol(n-C16) + 0.009757 Digalactosyl-diacylglycerol(n-C16_1) + 0.00226 Digalactosyl-diacylglycerol(n-C18_0) + 0.002953 Digalactosyl-diacylglycerol(n-C18_1) + 0.002953 Digalactosyl-diacylglycerol(n-C18_1) + 0.033727 Digalactosyl-diacylglycerol(n-C18_2) + 0.073361 Digalactosyl-diacylglycerol(n-C18_3) + 0.000963 Digalactosyl-diacylglycerol(n-C18_3) + 0.00398 Digalactosyl-diacylglycerol(n-C18_4) + 0.192938 1,2-Diacyl-3-beta-D-galactosyl-sn-glycerol (n-C16) + 0.01123 1,2-Diacyl-3-beta-D-galactosyl-sn-glycerol (n-C16_1) + 0.000497 1,2-Diacyl-3-beta-D-galactosyl-sn-glycerol (n-C18_0) + 0.004602 1,2-Diacyl-3-beta-D-galactosyl-sn-glycerol (n-C18_1) + 0.004602 1,2-Diacyl-3-beta-D-galactosyl-sn-glycerol (n-C18_1) + 0.061434 1,2-Diacyl-3-beta-D-galactosyl-sn-glycerol (n-C18_2) + 0.091587 1,2-Diacyl-3-beta-D-galactosyl-sn-glycerol (n-C18_3) + 0.00046 1,2-Diacyl-3-beta-D-galactosyl-sn-glycerol (n-C18_3) + 0.002761 1,2-Diacyl-3-beta-D-galactosyl-sn-glycerol (n-C18_4) + 0.05087 Phosphatidylglycerol (dihexadecanoyl, n-C16_0) + 0.000867 Phosphatidylglycerol (dihexadec-9-enoyl, n-C16_1) + 0.001744 Phosphatidylglycerol (dioctadecanoyl, n-C18_0) + 0.003246 Phosphatidylglycerol (dioctadec-9-enoyl, n-C18_1) + 0.003246 Phosphatidylglycerol (dioctadec-enoyl, n-C18_1) + 0.032967 Phosphatidylglycerol (dioctadec-9-12-dienoyl, n-C18_2) + 6e-06 Phosphatidylglycerol (dioctadec-6-9-12-trienoyl, n-C18_3) + 0.008236 Phosphatidylglycerol (dioctadec-9-12-15-trienoyl, n-C18_3) + 6e-06 Phosphatidylglycerol (dioctadec-6-9-12-15-tetraenoyl, n-C18_4) + 0.151958 Sulfoquinovosyldiacylglycerol (n-C16_0) + 0.017555 Sulfoquinovosyldiacylglycerol (n-C16_1) + 0.003336 Sulfoquinovosyldiacylglycerol (n-C18_0) + 0.01952 Sulfoquinovosyldiacylglycerol (n-C18_1) + 0.01952 Sulfoquinovosyldiacylglycerol (n-C18_1) + 0.051887 Sulfoquinovosyldiacylglycerol (n-C18_2) + 0.001606 Sulfoquinovosyldiacylglycerol (n-C18_3) + 0.002224 Sulfoquinovosyldiacylglycerol (n-C18_3) + 6e-06 Sulfoquinovosyldiacylglycerol (n-C18_4) => Biomass Lipid

Biomass reaction BiomassHetero: 4.60008 Biomass Protein [cytosol] + 0.100827 Biomass DNA [cytosol] + 0.530238 Biomass RNA [cytosol] + 0.025228 Biomass Peptidoglycan [periplasm] + 0.025228 Biomass LPS [cytosol] + 0.157195 Biomass Lipid [cytosol] + 0.0684302 Biomass Soluble Pool [cytosol] + 0.232742 Biomass Ion [cytosol] + 0.0109472 Biomass Pigment [cytosol] + 17.7001 ATP [cytosol] + 13.1 H2O [cytosol] => 17.7001 ADP [cytosol] + 17.7001 H+ [cytosol] + 17.6925 Phosphate [cytosol]